Pathway: Fatty acid metabolism - Oxyplasma meridianum
KEGG pathway omr01212
Organism: Oxyplasma meridianum (Prokaryotes > Archaea > Thermoplasmatota > Oxyplasma)
Projected from a reference pathway through KEGG orthologs, so not all of it need apply to this organism.
Only part of this genome's gene assignments is listed here.
Class: Pathway map

## Reactions
3-Oxopalmitoyl-CoA <=> Tetradecanoyl-CoA + Acetyl-CoA. Tetradecanoyl-CoA + Acetyl-CoA <=> CoA + 3-Oxopalmitoyl-CoA (R03991, EC 2.3.1.16). Catalysed by acetyl-CoA acyltransferase: OXIME_001710.
3-Oxotetradecanoyl-CoA <=> Lauroyl-CoA + Acetyl-CoA. Lauroyl-CoA + Acetyl-CoA <=> CoA + 3-Oxotetradecanoyl-CoA (R03858, EC 2.3.1.16). Catalysed by acetyl-CoA acyltransferase: OXIME_001710.
3-Oxododecanoyl-CoA <=> Decanoyl-CoA + Acetyl-CoA. Decanoyl-CoA + Acetyl-CoA <=> CoA + 3-Oxododecanoyl-CoA (R04742, EC 2.3.1.16). Catalysed by acetyl-CoA acyltransferase: OXIME_001710.
3-Oxodecanoyl-CoA <=> Octanoyl-CoA + Acetyl-CoA. Octanoyl-CoA + Acetyl-CoA <=> CoA + 3-Oxodecanoyl-CoA (R03778, EC 2.3.1.16). Catalysed by acetyl-CoA acyltransferase: OXIME_001710.
3-Oxooctanoyl-CoA <=> Hexanoyl-CoA + Acetyl-CoA. Hexanoyl-CoA + Acetyl-CoA <=> CoA + 3-Oxooctanoyl-CoA (R04747, EC 2.3.1.16). Catalysed by acetyl-CoA acyltransferase: OXIME_001710.
3-Oxohexanoyl-CoA <=> Butanoyl-CoA + Acetyl-CoA. Acetyl-CoA + Butanoyl-CoA <=> CoA + 3-Oxohexanoyl-CoA (R01177, EC 2.3.1.16, 2.3.1.9). Catalysed by acetyl-CoA C-acetyltransferase: OXIME_000487, OXIME_001593; acetyl-CoA acyltransferase: OXIME_001710.
Acetoacetyl-CoA <=> Acetyl-CoA. 2 Acetyl-CoA <=> CoA + Acetoacetyl-CoA (R00238, EC 2.3.1.16, 2.3.1.9). Catalysed by acetyl-CoA C-acetyltransferase: OXIME_000487, OXIME_001593; acetyl-CoA acyltransferase: OXIME_001710.
